# De Novo Triacylglycerol Biosynthesis TG(20:3(5Z,8Z,11Z)/22:4(7Z,10Z,13Z,16Z)/22:5(7Z,10Z,13Z,16Z,19Z)) (SMP0023292, PW024167)

Organism: Homo sapiens
Category: Metabolic

## Summary
A triglyceride (TG, triacylglycerol, TAG, or triacylglyceride) is an ester derived from glycerol and three fatty acids. Triglycerides are the main constituents of body fat in humans and other animals, as well as vegetable fat. They are also present in the blood to enable the bidirectional transference of adipose fat and blood glucose from the liver, and are a major component of human skin oils. (Wikipedia) De novo biosynthesis of triglycerides is also known as the phosphatidic acid pathway, and it is mainly associated with the liver and adipose tissue. All membrane-localized enzymes are coloured dark green in the image. First, dihydroxyacetone phosphate (or glycerone phosphate) from glycolysis is used by the cytosolic enzyme glycerol-3-phosphate dehydrogenase [NAD(+)] to synthesize sn-glycerol 3-phosphate. Second, the mitochondrial outer membrane enzyme glycerol-3-phosphate acyltransferase esterifies an acyl-group to the sn-1 position of sn-glycerol 3-phosphate to form 1-acyl-sn-glycerol 3-phosphate (lysophosphatidic acid or LPA). The next three steps are localized to the endoplasmic reticulum membrane. The enzyme 1-acyl-sn-glycerol-3-phosphate acyltransferase converts LPA into phosphatidic acid (1,2-diacyl-sn-glycerol 3-phosphate) by esterifying an acyl-group to the sn-2 position of the glycerol backbone. Next, magnesium-dependent phosphatidate phosphatase catalyzes the conversion of phosphatidic acid into diacylglycerol. Last, the enzyme diacylglycerol O-acyltransferase synthesizes triacylglycerol from diacylglycerol and a fatty acyl-CoA.

## Proteins
Glycerol-3-phosphate acyltransferase 1, mitochondrial (GPAM, Q9HCL2); Glycerol-3-phosphate dehydrogenase [NAD(+)], cytoplasmic (GPD1, P21695); 1-acyl-sn-glycerol-3-phosphate acyltransferase alpha (AGPAT1, Q99943); Diacylglycerol O-acyltransferase 1 (DGAT1, O75907); Phosphatidate phosphatase LPIN1 (LPIN1, Q14693)

## Metabolites
Adrenoyl-CoA; Clupanodonoyl-CoA; Coenzyme A; DG(20:3(5Z,8Z,11Z)/22:4(7Z,10Z,13Z,16Z)/0:0); Dihydroxyacetone phosphate; Glycerol 3-phosphate; Hydrogen Ion; LPA(20:3(5Z,8Z,11Z)/0:0); Meadoyl-CoA; NAD; NADH; PA(20:3(5Z,8Z,11Z)/22:4(7Z,10Z,13Z,16Z)); Phosphate; TG(20:3(5Z,8Z,11Z)/22:4(7Z,10Z,13Z,16Z)/22:5(7Z,10Z,13Z,16Z,19Z)); Water

## Steps
1. NADH + Dihydroxyacetone phosphate + Hydrogen Ion => NAD + Glycerol 3-phosphate; enzyme: Glycerol-3-phosphate dehydrogenase [NAD(+)], cytoplasmic (GPD1)
2. Meadoyl-CoA + Glycerol 3-phosphate => Coenzyme A + LPA(20:3(5Z,8Z,11Z)/0:0); enzyme: Glycerol-3-phosphate acyltransferase 1, mitochondrial (GPAM)
3. LPA(20:3(5Z,8Z,11Z)/0:0) + Adrenoyl-CoA => Coenzyme A + PA(20:3(5Z,8Z,11Z)/22:4(7Z,10Z,13Z,16Z)); enzyme: 1-acyl-sn-glycerol-3-phosphate acyltransferase alpha (AGPAT1)
4. Water + PA(20:3(5Z,8Z,11Z)/22:4(7Z,10Z,13Z,16Z)) => DG(20:3(5Z,8Z,11Z)/22:4(7Z,10Z,13Z,16Z)/0:0) + Phosphate; enzyme: Phosphatidate phosphatase LPIN1 (LPIN1)
5. Clupanodonoyl-CoA + DG(20:3(5Z,8Z,11Z)/22:4(7Z,10Z,13Z,16Z)/0:0) => Coenzyme A + TG(20:3(5Z,8Z,11Z)/22:4(7Z,10Z,13Z,16Z)/22:5(7Z,10Z,13Z,16Z,19Z)); enzyme: Diacylglycerol O-acyltransferase 1 (DGAT1)

## Linked pathways
Glycolysis via Dihydroxyacetone phosphate

## References
PMID 18238778, PMID 21873652, PMID 16214399, PMID 8944226, PMID 24549054, PMID 7772607, PMID 14702039, PMID 17974005